Arachidonic acid metabolism in an organism or community that the file does not name
Subsystem of BOM_ss5_draft (dr-richard-barker/Myco_tissue_RNAseq), a genome-scale metabolic model of an organism or community that the file does not name. It holds 5 reactions and 6 genes.
The model file names no subsystems; reactions are grouped by the subsystem or pathway that their identifiers have in BiGG, VMH, KEGG or MetaCyc, so a group may be only a fragment of its pathway.

1. 14,15-EET hydrolase, EC 3.3.2.10
   14,15-DHET -> 14,15-EET + H2O  (cytosol)
   Genes: KAN1674394.1 or KAN1690325.1 or KAN1692409.1 or KAN1694068.1

2. 11,12-EET hydrolase, EC 3.3.2.10
   11,12-DHET -> 11,12-EET + H2O  (cytosol)
   Genes: KAN1674394.1 or KAN1690325.1 or KAN1692409.1 or KAN1694068.1

3. 8,9-EET hydrolase, EC 3.3.2.10
   8,9-DHET -> 8,9-EET + H2O  (cytosol)
   Genes: KAN1674394.1 or KAN1690325.1 or KAN1692409.1 or KAN1694068.1

4. 5,6-EET hydrolase, EC 3.3.2.10
   5,6-DHET -> 5,6-EET + H2O  (cytosol)
   Genes: KAN1674394.1 or KAN1690325.1 or KAN1692409.1 or KAN1694068.1

5. (5-Glutamyl)-peptide:amino-acid 5-glutamyltransferase, EC 2.3.2.2
   Leukotriene C4 + Amino acid -> LTD4 + 5-L-Glutamyl amino acid  (cytosol)
   Genes: KAN1675107.1 or KAN1677458.1